Homologous recombination - Sinorhizobium sp. RAC02
KEGG pathway six03440
Organism: Sinorhizobium sp. RAC02 (Prokaryotes > Bacteria > Alphaproteobacteria > Sinorhizobium)
Genes are placed on KEGG's reference pathway by orthology. The organism may not use every step.
Class: Genetic Information Processing > Replication and repair

Genes:
- recJ (BSY16_1249): single-stranded-DNA-specific exonuclease RecJ [K07462; EC 3.1.-.-]
- ssb (BSY16_1227): single-stranded DNA-binding family protein [K03111]
- recF (BSY16_3032): DNA replication and repair RecF family protein [K03629]
- recO (BSY16_1772): DNA repair protein RecO [K03584]
- recR (BSY16_2593): recombination protein RecR [K06187]
- recA (BSY16_1386): protein RecA [K03553]
- polA (BSY16_3057): DNA polymerase I [K02335; EC 2.7.7.7]
- ruvA (BSY16_3933): Holliday junction DNA helicase RuvA [K03550]
- ruvB (BSY16_3934): Holliday junction DNA helicase RuvB [K03551; EC 5.6.2.4]
- ruvC (BSY16_3930): crossover junction endodeoxyribonuclease RuvC [K01159; EC 3.1.21.10]
- recG (BSY16_1128): ATP-dependent DNA helicase RecG [K03655; EC 5.6.2.4]
- dnaE (BSY16_1528): DNA polymerase III, alpha subunit [K02337; EC 2.7.7.7]
- dnaN (BSY16_2838): DNA polymerase III, beta subunit [K02338; EC 2.7.7.7]
- dnaX (BSY16_2597): DNA polymerase III, subunit gamma and tau [K02343; EC 2.7.7.7]
- holA (BSY16_3180): DNA polymerase III, delta subunit [K02340; EC 2.7.7.7]
- BSY16_1233: ATPase associated with various cellular activities family protein [K02341; EC 2.7.7.7]
- dnaQ (BSY16_3167): DNA polymerase III, epsilon subunit [K02342; EC 2.7.7.7]
- BSY16_1694: DNA polymerase III chi subunit, HolC family protein [K02339; EC 2.7.7.7]
- priA (BSY16_3438): primosomal protein N' [K04066; EC 5.6.2.4]
